Cardiolipin Biosynthesis CL(20:4(5Z,8Z,11Z,14Z)/22:5(7Z,10Z,13Z,16Z,19Z)/22:5(7Z,10Z,13Z,16Z,19Z)/18:1(9Z)) (SMP0079979, PW080995)

Organism: Bos taurus
Category: Metabolic

Summary
Cardiolipin (CL) is an important component of the inner mitochondrial membrane where it constitutes about 20% of the total lipid composition. It is essential for the optimal function of numerous enzymes that are involved in mitochondrial energy metabolism. (Wikipedia) Cardiolipin biosynthesis occurs mainly in the mitochondria, but there also exists an alternative synthesis route for CDP-diacylglycerol that takes place in the endoplasmic reticulum. This second route may supplement this pathway. All membrane-localized enzymes are coloured dark green in the image. First, dihydroxyacetone phosphate (or glycerone phosphate) from glycolysis is used by the cytosolic enzyme glycerol-3-phosphate dehydrogenase [NAD(+)] to synthesize sn-glycerol 3-phosphate. Second, the mitochondrial outer membrane enzyme glycerol-3-phosphate acyltransferase esterifies an acyl-group to the sn-1 position of sn-glycerol 3-phosphate to form 1-acyl-sn-glycerol 3-phosphate (lysophosphatidic acid or LPA). Third, the enzyme 1-acyl-sn-glycerol-3-phosphate acyltransferase converts LPA into phosphatidic acid (PA or 1,2-diacyl-sn-glycerol 3-phosphate) by esterifying an acyl-group to the sn-2 position of the glycerol backbone. PA is then transferred to the inner mitochondrial membrane to continue cardiolipin synthesis. Fourth, magnesium-dependent phosphatidate cytidylyltransferase catalyzes the conversion of PA into CDP-diacylglycerol. Fifth, CDP-diacylglycerol--glycerol-3-phosphate 3-phosphatidyltransferase synthesizes phosphatidylglycerophosphate (PGP). Sixth, phosphatidylglycerophosphatase and protein-tyrosine phosphatase dephosphorylates PGP to form phosphatidylglycerol (PG). Last, cardiolipin synthase catalyzes the synthesis of cardiolipin by transferring a phosphatidyl group from a second CDP-diacylglycerol to PG. It requires a divalent metal cation cofactor.

Reactions and transport
1. NADH + Dihydroxyacetone phosphate + Hydrogen Ion => NAD + Glycerol 3-phosphate; catalysed by Glycerol-3-phosphate dehydrogenase [NAD(+)], cytoplasmic (GPD1)
2. Arachidonyl-CoA + Glycerol 3-phosphate => Coenzyme A + LPA(20:4(5Z,8Z,11Z,14Z)/0:0); catalysed by Dihydroxyacetone phosphate acyltransferase (GNPAT)
3. Clupanodonoyl-CoA + LPA(20:4(5Z,8Z,11Z,14Z)/0:0) => Coenzyme A + PA(20:4(5Z,8Z,11Z,14Z)/22:5(7Z,10Z,13Z,16Z,19Z)); catalysed by 1-acyl-sn-glycerol-3-phosphate acyltransferase delta (AGPAT4)
4. Transport: PA(20:4(5Z,8Z,11Z,14Z)/22:5(7Z,10Z,13Z,16Z,19Z)) [Mitochondrial Outer Membrane] => PA(20:4(5Z,8Z,11Z,14Z)/22:5(7Z,10Z,13Z,16Z,19Z)) [Mitochondrial Inner Membrane]
5. Cytidine triphosphate + PA(20:4(5Z,8Z,11Z,14Z)/22:5(7Z,10Z,13Z,16Z,19Z)) => CDP-DG(20:4(5Z,8Z,11Z,14Z)/22:5(7Z,10Z,13Z,16Z,19Z)) + Pyrophosphate; catalysed by Phosphatidate cytidylyltransferase 2 (CDS2); EC 2.7.7.41
6. CDP-DG(20:4(5Z,8Z,11Z,14Z)/22:5(7Z,10Z,13Z,16Z,19Z)) + Glycerol 3-phosphate => Cytidine monophosphate + PGP(20:4(5Z,8Z,11Z,14Z)/22:5(7Z,10Z,13Z,16Z,19Z)); catalysed by CDP-diacylglycerol--glycerol-3-phosphate 3-phosphatidyltransferase, mitochondrial (PGS1); EC 2.7.8.5
7. PGP(20:4(5Z,8Z,11Z,14Z)/22:5(7Z,10Z,13Z,16Z,19Z)) + Water => PG(20:4(5Z,8Z,11Z,14Z)/22:5(7Z,10Z,13Z,16Z,19Z)) + Phosphate; catalysed by Protein tyrosine phosphatase, mitochondrial 1 (PTPMT1)
8. PG(20:4(5Z,8Z,11Z,14Z)/22:5(7Z,10Z,13Z,16Z,19Z)) + CDP-DG(22:5(7Z,10Z,13Z,16Z,19Z)/18:1(9Z)) => Cytidine monophosphate + CL(20:4(5Z,8Z,11Z,14Z)/22:5(7Z,10Z,13Z,16Z,19Z)/22:5(7Z,10Z,13Z,16Z,19Z)/18:1(9Z)); catalysed by CRLS1 protein (CRLS1)

Linked pathways
Glycolysis via Dihydroxyacetone phosphate

Proteins
Glycerol-3-phosphate dehydrogenase [NAD(+)], cytoplasmic (GPD1, Q5EA88); Phosphatidate cytidylyltransferase 2 (CDS2, A0JNC1); Dihydroxyacetone phosphate acyltransferase (GNPAT, A4IF87); CDP-diacylglycerol--glycerol-3-phosphate 3-phosphatidyltransferase, mitochondrial (PGS1, Q2KJ28); CRLS1 protein (CRLS1, A5PJS7); Protein tyrosine phosphatase, mitochondrial 1 (PTPMT1, Q2NKZ7); 1-acyl-sn-glycerol-3-phosphate acyltransferase delta (AGPAT4, Q5E9R2)

Metabolites
Arachidonyl-CoA; CDP-DG(20:4(5Z,8Z,11Z,14Z)/22:5(7Z,10Z,13Z,16Z,19Z)); CDP-DG(22:5(7Z,10Z,13Z,16Z,19Z)/18:1(9Z)); CL(20:4(5Z,8Z,11Z,14Z)/22:5(7Z,10Z,13Z,16Z,19Z)/22:5(7Z,10Z,13Z,16Z,19Z)/18:1(9Z)); Clupanodonoyl-CoA; Coenzyme A; Cytidine monophosphate; Cytidine triphosphate; Dihydroxyacetone phosphate; Glycerol 3-phosphate; Hydrogen Ion; LPA(20:4(5Z,8Z,11Z,14Z)/0:0); NAD; NADH; PA(20:4(5Z,8Z,11Z,14Z)/22:5(7Z,10Z,13Z,16Z,19Z)); PG(20:4(5Z,8Z,11Z,14Z)/22:5(7Z,10Z,13Z,16Z,19Z)); PGP(20:4(5Z,8Z,11Z,14Z)/22:5(7Z,10Z,13Z,16Z,19Z)); Phosphate; Pyrophosphate; Water